One subsystem of AGORA2 Salmonella enterica subsp enterica serovar Enteritidis str CDC 2010K 1444, a genome-scale metabolic model of Salmonella enterica subsp enterica serovar Enteritidis str CDC 2010K 1444, version 2.01: 5 reactions and 6 genes.

reaction | equation | compartment | EC | gene rule | PMID
Carnityl-CoA dehydratse | L-Carnitinyl-CoA <=> crotonobetainyl-CoA + H2O | cytosol | 4.2.1.149 | SEEE1444_RS27140 | -
2,3-dihydroxybenzoate adenylate synthase | 2,3-Dihydroxybenzoate + ATP + H+ => (2,3-Dihydroxybenzoyl)adenylate + Diphosphate | cytosol | 2.7.7.58 | SEEE1444_RS30970 | -
NADPH protein-disulfide oxidoreductase | NADP+ + Protein dithiol <=> H+ + NADPH + Protein disulfide | cytosol | - | SEEE1444_RS28665 | -
Tricarballylate oxidase | Ubiquinone-8 + Tricarballylate => cis-Aconitate + Ubiquinol-8 | cytosol | - | SEEE1444_RS31450 and SEEE1444_RS31445 | -
Peptide-methionine thioredoxin-disulfide S-oxidoreductase | H2O + Peptide-L-methionine + Oxidized thioredoxin <=> Peptide-L-methionine (R)-S-oxide + Reduced thioredoxin | cytosol | - | SEEE1444_RS35715 | -

Genes: SEEE1444_RS27140, SEEE1444_RS30970, SEEE1444_RS28665, SEEE1444_RS31450, SEEE1444_RS31445, SEEE1444_RS35715

Subsystem: Others